A KEGG organism pathway
Organism: Bradyrhizobium genosp. P (Prokaryotes > Bacteria > Alphaproteobacteria > Bradyrhizobium)
The steps and any description are KEGG's general ones. This genome's genes are matched to them by orthology.

[Reaction sequence 1]
(1) Sulfate => Adenylyl sulfate. ATP + Sulfate <=> Diphosphate + Adenylyl sulfate (R00529, EC 2.7.7.4). Catalysed by bifunctional enzyme CysN/CysC: cysC (ACP2YO_05310), cysN (ACP2YO_14085); sulfate adenylyltransferase subunit 2: cysD (ACP2YO_05315), cysD (ACP2YO_14090).
(2) Adenylyl sulfate => 3'-Phosphoadenylyl sulfate. ATP + Adenylyl sulfate <=> ADP + 3'-Phosphoadenylyl sulfate (R00509, EC 2.7.1.25). Catalysed by bifunctional enzyme CysN/CysC: cysC, cysN.
(3) 3'-Phosphoadenylyl sulfate => Sulfite. Thioredoxin + 3'-Phosphoadenylyl sulfate <=> Thioredoxin disulfide + Sulfite + Adenosine 3',5'-bisphosphate (R02021, EC 1.8.4.8). Catalysed by phosphoadenosine phosphosulfate reductase: ACP2YO_05340.
(4) Sulfite => Hydrogen sulfide. Hydrogen sulfide + 3 NADP+ + 3 H2O <=> Sulfite + 3 NADPH + 3 H+ (R00858, EC 1.8.1.2). Catalysed by sulfite reductase (NADPH) flavoprotein alpha-component: ACP2YO_24280; sulfite reductase (NADPH) hemoprotein beta-component: ACP2YO_05330.

[Further reactions]
Thiosulfate => Sulfate. Thiosulfate + 5 H2O + 8 Ferricytochrome c <=> 2 Sulfate + 8 Ferrocytochrome c + 10 H+ (R10151). Catalysed by L-cysteine S-thiosulfotransferase: soxA (ACP2YO_03350), soxA (ACP2YO_32735); L-cysteine S-thiosulfotransferase: soxX (ACP2YO_03365), soxX (ACP2YO_32720); S-sulfosulfanyl-L-cysteine sulfohydrolase: soxB (ACP2YO_03340); sulfane dehydrogenase subunit SoxC: soxC (ACP2YO_28025); sulfur-oxidizing protein SoxY: soxY (ACP2YO_03360), ACP2YO_18720, ACP2YO_32725; sulfur-oxidizing protein SoxZ: soxZ (ACP2YO_03355), soxZ (ACP2YO_32730); S-disulfanyl-L-cysteine oxidoreductase SoxD: ACP2YO_28020.
Hydrogen sulfide => Sulfur. Hydrogen sulfide + 2 Ferricytochrome c <=> Sulfur + 2 Ferrocytochrome c + 2 H+ (R09499, EC 1.8.2.3). Catalysed by sulfide dehydrogenase [flavocytochrome c] flavoprotein chain: ACP2YO_32715.
Hydrogen sulfide => L-Cysteine. O-Acetyl-L-serine + Hydrogen sulfide <=> L-Cysteine + Acetate (R00897, EC 2.5.1.47). Catalysed by cysteine synthase: ACP2YO_02610, cysK (ACP2YO_22355), cysK (ACP2YO_23940), ACP2YO_24970, ACP2YO_34205.
Links Hydrogen sulfide and Sulfur. Hydrogen sulfide + NAD+ <=> Sulfur + NADH + H+ (R10419, EC 1.8.1.18). Catalysed by CoA-dependent NAD(P)H sulfur oxidoreductase: ACP2YO_07510.
Links Hydrogen sulfide and Sulfur. Hydrogen sulfide + NADP+ <=> Sulfur + NADPH + H+ (R10438, EC 1.8.1.18). Catalysed by CoA-dependent NAD(P)H sulfur oxidoreductase: ACP2YO_07510.
Links S,S-Dimethyl-beta-propiothetin and Dimethyl sulfide + 3-Hydroxypropanoate. S,S-Dimethyl-beta-propiothetin + H2O <=> Dimethyl sulfide + 3-Hydroxypropanoate (R13452). Catalysed by DMSP lyase: ACP2YO_42300.

[Other genes on the map]
ACP2YO_03985: TQO small subunit DoxD [K05908; EC 1.8.5.2]
ACP2YO_36135: TQO small subunit DoxD [K05908; EC 1.8.5.2]

This pathway is Sulfur cycle - Bradyrhizobium genosp. P.
KEGG pathway bgep01320
Class: Pathway map

[Modules complete in this genome]
Cysteine biosynthesis, serine => cysteine (M00021)
Assimilatory sulfate reduction, sulfate => H2S (M00176)
Sulfur oxidation, SOX system, thiosulfate => sulfate (M00595)
Sulfur reduction, sulfur => sulfide (M00986)
